Glycine, serine and threonine metabolism in Parabacteroides goldsteinii (metagenomic species pangenome msp_0028)
Subsystem of Gut microbiome atlas model msp_0028, a genome-scale metabolic model of Parabacteroides goldsteinii (metagenomic species pangenome msp_0028). It holds 26 reactions.
The model file names no subsystems; reactions are grouped by the subsystem or pathway that their identifiers have in BiGG, VMH, KEGG or MetaCyc, so a group may be only a fragment of its pathway.

reaction | equation | compartment | EC | gene rule | PMID
rxn00274: Succinyl-CoA:glycine C-succinyl-transferase(decarboxylating) | CoA + L-2-Amino-acetoacetate -> Acetyl-CoA + Glycine | cytosol | 2.3.1.29, 2.3.1.37 | - | -
rxn00424: L-Serine:glyoxylate aminotransferase | Glyoxalate + L-Serine <-> Glycine + Hydroxypyruvate | cytosol | 2.6.1.45 | - | -
rxn00541: L-Threonine acetaldehyde-lyase | Glycine + Acetaldehyde -> L-Threonine | cytosol | 4.1.2.5 | - | -
rxn00737: L-threonine ammonia-lyase | L-Threonine -> NH3 + 2-Oxobutyrate | cytosol | 4.3.1.19 | - | -
rxn00692: 5,10-Methylenetetrahydrofolate:glycine hydroxymethyltransferase | H2O + Glycine + 5-10-Methylenetetrahydrofolate <-> L-Serine + Tetrahydrofolate | cytosol | 2.1.2.1 | - | -
rxn00165: L-serine ammonia-lyase | L-Serine -> NH3 + Pyruvate | cytosol | 4.2.1.13, 4.3.1.15, 4.3.1.17, 4.3.1.19 | - | -
rxn01964: L-Serine hydro-lyase (adding indoleglycerol-phosphate) | L-Serine + Indoleglycerol phosphate -> H2O + L-Tryptophan + Glyceraldehyde3-phosphate | cytosol | 4.2.1.20 | - | -
rxn06044: CDPdiacylglycerol:L-serine 3-O-phosphatidyltransferase | L-Serine + CDP-diacylglycerol -> CMP + H+ + ps_BS | cytosol | 2.7.8.8 | - | -
rxn06600: S-aminomethyldihydrolipoylprotein:(6S)-tetrahydrofolate | Tetrahydrofolate + S-Aminomethyldihydrolipoylprotein <-> NH3 + 5-10-Methylenetetrahydrofolate + Dihydrolipolprotein | cytosol | 2.1.2.10 | - | -
rxn06493: dihydrolipoylprotein:NAD+ oxidoreductase | NAD + Dihydrolipolprotein <-> NADH + H+ + Lipoylprotein | cytosol | 1.8.1.4 | - | -
rxn06377: glycine:lipoylprotein oxidoreductase (decarboxylating and | Glycine + H+ + Lipoylprotein -> CO2 + S-Aminomethyldihydrolipoylprotein | cytosol | 1.4.4.2 | - | -
rxn01011: D-Glycerate:NADP+ 2-oxidoreductase | NADH + H+ + Hydroxypyruvate -> NAD + Glycerate | cytosol | 1.1.1.26, 1.1.1.29, 1.1.1.81 | - | -
rxn01013: D-Glycerate:NADP+ 2-oxidoreductase | NADPH + H+ + Hydroxypyruvate -> NADP + Glycerate | cytosol | 1.1.1.79, 1.1.1.81 | - | -
rxn00337: ATP:L-aspartate 4-phosphotransferase | ATP + L-Aspartate + H+ <-> ADP + 4-Phospho-L-aspartate | cytosol | 2.7.2.4 | - | -
rxn01643: L-Aspartate-4-semialdehyde:NADP+ oxidoreductase (phosphorylating) | NADP + Phosphate + L-Aspartate4-semialdehyde <-> NADPH + 4-Phospho-L-aspartate | cytosol | 1.2.1.11 | - | -
rxn00420: L-O-Phosphoserine phosphohydrolase | H2O + phosphoserine -> Phosphate + L-Serine + H+ | cytosol | 3.1.3.3 | - | -
rxn01068: L-Threonine:NAD+ oxidoreductase | NADH + H+ + L-2-Amino-acetoacetate -> NAD + L-Threonine | cytosol | 1.1.1.103 | - | -
rxn01301: L-Homoserine:NAD+ oxidoreductase | NADH + H+ + L-Aspartate4-semialdehyde -> NAD + L-Homoserine | cytosol | 1.1.1.3 | - | -
rxn01300: ATP:L-homoserine O-phosphotransferase | ATP + L-Homoserine -> ADP + O-Phospho-L-homoserine | cytosol | 2.7.1.39 | - | -
rxn01069: O-Phospho-L-homoserine phospho-lyase (adding water) | H2O + O-Phospho-L-homoserine -> Phosphate + H+ + L-Threonine | cytosol | 4.2.3.1, 4.2.99.2 | - | -
rxn01302: L-Homoserine:NADP+ oxidoreductase | NADPH + H+ + L-Aspartate4-semialdehyde -> NADP + L-Homoserine | cytosol | 1.1.1.3 | - | -
rxn04142: L-Allothreonine acetaldehyde-lyase | L-Allothreonine -> Glycine + Acetaldehyde | cytosol | 4.1.2.5 | - | -
rxn01101: 3-Phospho-D-glycerate:NAD+ 2-oxidoreductase | NADH + H+ + 3-Phosphonooxypyruvate -> NAD + 3-Phosphoglycerate | cytosol | 1.1.1.95 | - | -
rxn02914: 3-Phosphoserine:2-oxoglutarate aminotransferase | 2-Oxoglutarate + phosphoserine <-> L-Glutamate + 3-Phosphonooxypyruvate | cytosol | 2.6.1.52 | - | -
rxn04786: L-2,4-diaminobutyrate:2-oxoglutarate 4-aminotransferase | L-Glutamate + L-Aspartate4-semialdehyde <-> 2-Oxoglutarate + L-2,4-Diaminobutyrate | cytosol | 2.6.1.76 | - | -
rxn07465: L-2,4-diaminobutanoate carboxy-lyase | H+ + L-2,4-Diaminobutyrate -> CO2 + 1,3-Propanediamine | cytosol | 4.1.1.86 | - | -